Proline, 4-hydroxyproline uptake and utilization in Gluconobacter oxydans 621H
Subsystem of Gluconobacter_oxydans_621H_SEED_model (yw595/SEED), a genome-scale metabolic model of Gluconobacter oxydans 621H. It holds 3 reactions and 1 gene.

1. L-Glutamate 5-semialdehyde:NAD+ oxidoreductase (rxn00183), EC 1.5.1.12
   H2O + NAD + L-Glutamate5-semialdehyde <-> NADH + L-Glutamate + 2 H+  (cytosol)
   Genes: peg.2054

2. trans-4-Hydroxy-L-proline:NAD+ oxidoreductase (rxn02359), EC 1.5.1.12
   FAD + trans-4-Hydroxy-L-proline <-> FADH2 + 3-Hydroxy-L-1-pyrroline-5-carboxylate  (cytosol)
   Genes: peg.2054

3. Proline dehydrogenase (rxn09188), EC 1.5.99.8
   FAD + L-Proline <-> FADH2 + 1-Pyrroline-5-carboxylate  (cytosol)
   Genes: peg.2054